# Biosynthesis of cofactors - Mycobacterium lacus (part 1 of 2)
KEGG pathway mlj01240
Organism: Mycobacterium lacus (Prokaryotes > Bacteria > Actinomycetota > Mycobacterium)
Derived from the reference map by orthology, which does not show that the pathway is active here.
Only part of this genome's gene assignments is listed here.
Class: Pathway map

[Cobalamin biosynthesis, cobyrinate a,c-diamide => cobalamin (module M00122, complete in this genome)]
(1) Cob(II)yrinate a,c diamide => Adenosyl cobyrinate a,c diamide. 2 ATP + 2 Cob(II)yrinate a,c diamide + [Reduced NADPH---hemoprotein reductase] <=> 2 Triphosphate + 2 Adenosyl cobyrinate a,c diamide + [Oxidized NADPH---hemoprotein reductase] (R12184, EC 2.5.1.17). Catalysed by cob(I)alamin adenosyltransferase: MLAC_09820; cob(I)alamin adenosyltransferase: cobO (MLAC_27670).
(2) Adenosyl cobyrinate a,c diamide => Adenosyl cobyrinate hexaamide. Adenosyl cobyrinate a,c diamide + 4 L-Glutamine + 4 ATP + 4 H2O <=> Adenosyl cobyrinate hexaamide + 4 L-Glutamate + 4 Orthophosphate + 4 ADP (R05225, EC 6.3.5.10). Catalysed by adenosylcobyric acid synthase: cobQ (MLAC_27970).
(3) Adenosyl cobyrinate hexaamide => Adenosyl cobinamide. ATP + Adenosyl cobyrinate hexaamide + (R)-1-Aminopropan-2-ol <=> ADP + Orthophosphate + Adenosyl cobinamide (R07302, EC 6.3.1.10). Catalysed by adenosylcobinamide-phosphate synthase: cobD (MLAC_22490).
(4) Adenosyl cobinamide => Adenosyl cobinamide phosphate. Adenosyl cobinamide + ATP <=> Adenosyl cobinamide phosphate + ADP (R05221, EC 2.7.1.156). Catalysed by adenosylcobinamide kinase / adenosylcobinamide-phosphate guanylyltransferase: cobU (MLAC_22160). Alternatively: Adenosyl cobinamide + GTP <=> Adenosyl cobinamide phosphate + GDP (R06558, EC 2.7.1.156). Catalysed by adenosylcobinamide kinase / adenosylcobinamide-phosphate guanylyltransferase: cobU.
Alternative to steps 3-4: Adenosyl cobyrinate hexaamide => Adenosyl cobinamide phosphate. Adenosyl cobyrinate hexaamide + D-1-Aminopropan-2-ol O-phosphate + ATP <=> Adenosyl cobinamide phosphate + ADP + Orthophosphate (R06529, EC 6.3.1.10). Catalysed by adenosylcobinamide-phosphate synthase: cobD.
(5) Adenosyl cobinamide phosphate => Adenosine-GDP-cobinamide. Adenosyl cobinamide phosphate + GTP <=> Adenosine-GDP-cobinamide + Diphosphate (R05222, EC 2.7.7.62). Catalysed by adenosylcobinamide kinase / adenosylcobinamide-phosphate guanylyltransferase: cobU.
(6) New starting compound: Dimethylbenzimidazole => N1-(5-Phospho-alpha-D-ribosyl)-5,6-dimethylbenzimidazole. Nicotinate D-ribonucleotide + Dimethylbenzimidazole <=> Nicotinate + N1-(5-Phospho-alpha-D-ribosyl)-5,6-dimethylbenzimidazole + H+ (R04148, EC 2.4.2.21). Catalysed by nicotinate-nucleotide--dimethylbenzimidazole phosphoribosyltransferase: cobT (MLAC_22170).
(7) N1-(5-Phospho-alpha-D-ribosyl)-5,6-dimethylbenzimidazole => alpha-Ribazole. N1-(5-Phospho-alpha-D-ribosyl)-5,6-dimethylbenzimidazole + H2O <=> alpha-Ribazole + Orthophosphate (R04594, EC 3.1.3.73). Catalysed by ribonuclease H / adenosylcobalamin/alpha-ribazole phosphatase: MLAC_22420.
(8) Adenosine-GDP-cobinamide + alpha-Ribazole => Cobamide coenzyme. Cobamide coenzyme + GMP <=> Adenosine-GDP-cobinamide + alpha-Ribazole (R05223, EC 2.7.8.26). Catalysed by adenosylcobinamide-GDP ribazoletransferase: cobS (MLAC_22180).

[Heme biosynthesis, bacteria, glutamyl-tRNA => coproporphyrin III => heme (module M00926, complete in this genome)]
(1) L-Glutamyl-tRNA(Glu) => (S)-4-Amino-5-oxopentanoate. L-Glutamyl-tRNA(Glu) + NADPH + H+ <=> (S)-4-Amino-5-oxopentanoate + tRNA(Glu) + NADP+ (R04109, EC 1.2.1.70). Catalysed by glutamyl-tRNA reductase: hemA (MLAC_36470).
(2) (S)-4-Amino-5-oxopentanoate => 5-Aminolevulinate. 5-Aminolevulinate <=> (S)-4-Amino-5-oxopentanoate (R02272, EC 5.4.3.8). Catalysed by glutamate-1-semialdehyde 2,1-aminomutase: hemL (MLAC_36290).
(3) 5-Aminolevulinate => Porphobilinogen. 2 5-Aminolevulinate <=> Porphobilinogen + 2 H2O (R00036, EC 4.2.1.24). Catalysed by porphobilinogen synthase: hemB (MLAC_36440).
(4) Porphobilinogen => Hydroxymethylbilane. 4 Porphobilinogen + H2O <=> Hydroxymethylbilane + 4 Ammonia (R00084, EC 2.5.1.61). Catalysed by hydroxymethylbilane synthase: hemC (MLAC_36460).
(5) Hydroxymethylbilane => Uroporphyrinogen III. Hydroxymethylbilane <=> Uroporphyrinogen III + H2O (R03165, EC 4.2.1.75). Catalysed by uroporphyrinogen-III synthase: MLAC_07930, MLAC_39300; uroporphyrinogen III methyltransferase / synthase: hemD (MLAC_36450).
(6) Uroporphyrinogen III => Coproporphyrinogen III. Uroporphyrinogen III <=> Coproporphyrinogen III + 4 CO2 (R03197, EC 4.1.1.37). Catalysed by uroporphyrinogen decarboxylase: hemE (MLAC_26110).
(7) Coproporphyrinogen III => Coproporphyrin III. Coproporphyrinogen III + 3 Oxygen <=> Coproporphyrin III + 3 Hydrogen peroxide (R04178, EC 1.3.3.15). Catalysed by protoporphyrinogen/coproporphyrinogen III oxidase: hemY (MLAC_26100).
(8) Coproporphyrin III => Fe-coproporphyrin III. Fe-coproporphyrin III + 2 H+ <=> Coproporphyrin III + Fe2+ (R11329, EC 4.99.1.9). Catalysed by protoporphyrin/coproporphyrin ferrochelatase: hemH (MLAC_13520).
(9) Fe-coproporphyrin III => Heme. Fe-coproporphyrin III + 2 Hydrogen peroxide <=> Heme + 2 CO2 + 4 H2O (R11522, EC 1.3.98.5). Catalysed by hydrogen peroxide-dependent heme synthase: MLAC_26090.

[Siroheme biosynthesis, glutamyl-tRNA => siroheme (module M00846, complete in this genome)]
(1) L-Glutamyl-tRNA(Glu) => (S)-4-Amino-5-oxopentanoate. Reaction R04109 (hemA), as in step 1 of module M00926.
(2) (S)-4-Amino-5-oxopentanoate => 5-Aminolevulinate. Reaction R02272 (hemL), as in step 2 of module M00926.
(3) 5-Aminolevulinate => Porphobilinogen. Reaction R00036 (hemB), as in step 3 of module M00926.
(4) Porphobilinogen => Hydroxymethylbilane. Reaction R00084 (hemC), as in step 4 of module M00926.
(5) Hydroxymethylbilane => Uroporphyrinogen III. Reaction R03165 (MLAC_07930, MLAC_39300, hemD), as in step 5 of module M00926.
(6) Uroporphyrinogen III => Precorrin 2. 2 S-Adenosyl-L-methionine + Uroporphyrinogen III <=> 2 S-Adenosyl-L-homocysteine + Precorrin 2 (R03194, EC 2.1.1.107). Catalysed by uroporphyrin-III C-methyltransferase / precorrin-2 dehydrogenase / sirohydrochlorin ferrochelatase: cysG (MLAC_27650); uroporphyrinogen III methyltransferase / synthase: hemD.
(7) Precorrin 2 => Sirohydrochlorin. Precorrin 2 + NAD+ <=> Sirohydrochlorin + NADH + H+ (R03947, EC 1.3.1.76). Catalysed by uroporphyrin-III C-methyltransferase / precorrin-2 dehydrogenase / sirohydrochlorin ferrochelatase: cysG.
(8) Sirohydrochlorin => Siroheme. Siroheme + 2 H+ <=> Fe2+ + Sirohydrochlorin (R02864, EC 4.99.1.4). Catalysed by uroporphyrin-III C-methyltransferase / precorrin-2 dehydrogenase / sirohydrochlorin ferrochelatase: cysG.

[Pyrimidine ribonucleotide biosynthesis, UMP => UDP/UTP,CDP/CTP (module M00052, complete in this genome)]
(1) UMP <=> UDP. ATP + UMP <=> ADP + UDP (R00158, EC 2.7.4.22). Catalysed by uridylate kinase: pyrH (MLAC_28140).
(2) UDP <=> UTP. ATP + UDP <=> ADP + UTP (R00156, EC 2.7.4.6). Catalysed by nucleoside-diphosphate kinase: MLAC_25280.
(3) UTP => CTP. ATP + UTP + Ammonia <=> ADP + Orthophosphate + CTP (R00571, EC 6.3.4.2). Catalysed by CTP synthase: pyrG (MLAC_15910). Alternatively: ATP + UTP + L-Glutamine + H2O <=> ADP + Orthophosphate + CTP + L-Glutamate (R00573, EC 6.3.4.2). Catalysed by CTP synthase: pyrG.
(4) CTP <=> CDP. ATP + CDP <=> ADP + CTP (R00570, EC 2.7.4.6). Catalysed by nucleoside-diphosphate kinase: MLAC_25280.

[NAD biosynthesis, aspartate => quinolinate => NAD (module M00115, complete in this genome)]
(1) L-Aspartate => Iminoaspartate. L-Aspartate + Oxygen <=> Iminoaspartate + Hydrogen peroxide (R00481, EC 1.4.3.16). Catalysed by L-aspartate oxidase: nadB (MLAC_14590).
(2) Iminoaspartate => Quinolinate. Quinolinate + 2 H2O + Orthophosphate <=> Iminoaspartate + Glycerone phosphate (R04292, EC 2.5.1.72). Catalysed by quinolinate synthase: nadA (MLAC_14580).
(3) Quinolinate => Nicotinate D-ribonucleotide. Nicotinate D-ribonucleotide + Diphosphate + CO2 <=> Quinolinate + 5-Phospho-alpha-D-ribose 1-diphosphate (R03348, EC 2.4.2.19). Catalysed by nicotinate-nucleotide pyrophosphorylase (carboxylating): nadC (MLAC_14600).
(4) Nicotinate D-ribonucleotide => Deamino-NAD+. ATP + Nicotinate D-ribonucleotide <=> Diphosphate + Deamino-NAD+ (R03005, EC 2.7.7.18). Catalysed by nicotinate-nucleotide adenylyltransferase: nadD (MLAC_25080).
(5) Deamino-NAD+ => NAD+. ATP + Deamino-NAD+ + L-Glutamine + H2O <=> AMP + Diphosphate + NAD+ + L-Glutamate (R00257, EC 6.3.5.1). Catalysed by NAD+ synthase (glutamine-hydrolysing): nadE (MLAC_25180).

[Pantothenate biosynthesis, valine/L-aspartate => pantothenate (module M00119, complete in this genome)]
(1) L-Valine <=> 3-Methyl-2-oxobutanoic acid. L-Valine + 2-Oxoglutarate <=> 3-Methyl-2-oxobutanoic acid + L-Glutamate (R01214, EC 2.6.1.42). Catalysed by branched-chain amino acid aminotransferase: ilvE (MLAC_22190).
(2) 3-Methyl-2-oxobutanoic acid => 2-Dehydropantoate. 5,10-Methylenetetrahydrofolate + 3-Methyl-2-oxobutanoic acid + H2O <=> Tetrahydrofolate + 2-Dehydropantoate (R01226, EC 2.1.2.11). Catalysed by 3-methyl-2-oxobutanoate hydroxymethyltransferase: panB (MLAC_22380).
(3) 2-Dehydropantoate => (R)-Pantoate. (R)-Pantoate + NADP+ <=> 2-Dehydropantoate + NADPH + H+ (R02472, EC 1.1.1.169). Catalysed by 2-dehydropantoate 2-reductase: MLAC_11760.
(4) New starting compound: L-Aspartate => beta-Alanine. L-Aspartate <=> beta-Alanine + CO2 (R00489, EC 4.1.1.11). Catalysed by aspartate 1-decarboxylase: panD (MLAC_46890).
(5) (R)-Pantoate + beta-Alanine => Pantothenate. ATP + (R)-Pantoate + beta-Alanine <=> AMP + Diphosphate + Pantothenate (R02473, EC 6.3.2.1). Catalysed by pantoate--beta-alanine ligase: panC (MLAC_46880).

[Coenzyme A biosynthesis, pantothenate => CoA (module M00120, complete in this genome)]
(1) Pantothenate => D-4'-Phosphopantothenate. ATP + Pantothenate <=> ADP + D-4'-Phosphopantothenate (R03018, EC 2.7.1.33). Catalysed by type I pantothenate kinase: coaA (MLAC_06530); type III pantothenate kinase: coaX (MLAC_46900).
(2) D-4'-Phosphopantothenate => (R)-4'-Phosphopantothenoyl-L-cysteine. CTP + D-4'-Phosphopantothenate + L-Cysteine <=> CMP + Diphosphate + (R)-4'-Phosphopantothenoyl-L-cysteine (R04231, EC 6.3.2.5). Catalysed by phosphopantothenoylcysteine decarboxylase / phosphopantothenate---cysteine ligase: coaBC (MLAC_12560).
(3) (R)-4'-Phosphopantothenoyl-L-cysteine => Pantetheine 4'-phosphate. (R)-4'-Phosphopantothenoyl-L-cysteine <=> Pantetheine 4'-phosphate + CO2 (R03269, EC 4.1.1.36). Catalysed by phosphopantothenoylcysteine decarboxylase / phosphopantothenate---cysteine ligase: coaBC.
(4) Pantetheine 4'-phosphate => Dephospho-CoA. ATP + Pantetheine 4'-phosphate <=> Diphosphate + Dephospho-CoA (R03035, EC 2.7.7.3). Catalysed by pantetheine-phosphate adenylyltransferase: coaD (MLAC_28980).
(5) Dephospho-CoA => CoA. ATP + Dephospho-CoA <=> ADP + CoA (R00130, EC 2.7.1.24). Catalysed by dephospho-CoA kinase: coaE (MLAC_15020).

[Biotin biosynthesis, pimeloyl-ACP/CoA => biotin (module M00123, complete in this genome)]
(1) Pimeloyl-[acyl-carrier protein] => 8-Amino-7-oxononanoate. Pimeloyl-[acyl-carrier protein] + L-Alanine <=> 8-Amino-7-oxononanoate + Acyl-carrier protein + CO2 (R10124, EC 2.3.1.47). Catalysed by 8-amino-7-oxononanoate synthase: MLAC_14490.
(2) New starting compound: Pimeloyl-CoA => 8-Amino-7-oxononanoate. Pimeloyl-CoA + L-Alanine <=> 8-Amino-7-oxononanoate + CoA + CO2 (R03210, EC 2.3.1.47). Catalysed by 8-amino-7-oxononanoate synthase: MLAC_14490.
(3) 8-Amino-7-oxononanoate => 7,8-Diaminononanoate. S-Adenosyl-L-methionine + 8-Amino-7-oxononanoate <=> S-Adenosyl-4-methylthio-2-oxobutanoate + 7,8-Diaminononanoate (R03231, EC 2.6.1.62). Catalysed by adenosylmethionine---8-amino-7-oxononanoate aminotransferase: bioA (MLAC_14480).
(4) 7,8-Diaminononanoate => Dethiobiotin. ATP + 7,8-Diaminononanoate + CO2 <=> ADP + Orthophosphate + Dethiobiotin (R03182, EC 6.3.3.3). Catalysed by dethiobiotin synthetase: bioD (MLAC_14500).
(5) Dethiobiotin => Biotin. Dethiobiotin + Sulfur donor + 2 S-Adenosyl-L-methionine + 2 e- + 2 H+ <=> Biotin + 2 L-Methionine + 2 5'-Deoxyadenosine (R01078, EC 2.8.1.6). Catalysed by biotin synthase: bioB (MLAC_14530).

[Adenine ribonucleotide biosynthesis, IMP => ADP,ATP (module M00049, complete in this genome)]
(1) IMP => N6-(1,2-Dicarboxyethyl)-AMP. GTP + IMP + L-Aspartate <=> GDP + Orthophosphate + N6-(1,2-Dicarboxyethyl)-AMP (R01135, EC 6.3.4.4). Catalysed by adenylosuccinate synthase: purA (MLAC_37890).
(2) N6-(1,2-Dicarboxyethyl)-AMP => AMP. N6-(1,2-Dicarboxyethyl)-AMP <=> Fumarate + AMP (R01083, EC 4.3.2.2). Catalysed by adenylosuccinate lyase: purB (MLAC_01060).
(3) AMP => ADP. ATP + AMP <=> 2 ADP (R00127, EC 2.7.4.3). Catalysed by adenylate kinase: adk (MLAC_34220).
(4) ADP => ATP. ATP + NDP <=> ADP + Nucleoside triphosphate (R00331, EC 2.7.4.6). Catalysed by nucleoside-diphosphate kinase: MLAC_25280.

[Lipoic acid biosynthesis, plants and bacteria, octanoyl-ACP => dihydrolipoyl-E2/H (module M00881, complete in this genome)]
(1) Octanoyl-[acp] => [Lipoyl-carrier protein E2]-N6-octanoyl-L-lysine. Octanoyl-[acp] + Lipoyl-carrier protein E2 <=> [Lipoyl-carrier protein E2]-N6-octanoyl-L-lysine + Acyl-carrier protein (R12427, EC 2.3.1.181). Catalysed by lipoyl(octanoyl) transferase: lipB (MLAC_22260).
(2) [Lipoyl-carrier protein E2]-N6-octanoyl-L-lysine => Enzyme N6-(dihydrolipoyl)lysine. [Lipoyl-carrier protein E2]-N6-octanoyl-L-lysine + [Fe-S] cluster scaffold protein carrying a [4Fe-4S]2+ cluster + 2 S-Adenosyl-L-methionine + 2 Reduced [2Fe-2S] ferredoxin + 8 H+ <=> Enzyme N6-(dihydrolipoyl)lysine + [Fe-S] cluster scaffold protein + 2 Hydrogen sulfide + 4 Fe2+ + 2 L-Methionine + 2 5'-Deoxyadenosine + 2 Oxidized [2Fe-2S] ferredoxin (R12423, EC 2.8.1.8). Catalysed by lipoyl synthase: lipA (MLAC_22270).
(3) From the substrate of step 1: Octanoyl-[acp] => [Glycine cleavage system H]-N6-octanoyl-L-lysine. Octanoyl-[acp] + Glycine cleavage system H <=> [Glycine cleavage system H]-N6-octanoyl-L-lysine + Acyl-carrier protein (R12428, EC 2.3.1.181). Catalysed by lipoyl(octanoyl) transferase: lipB.
(4) [Glycine cleavage system H]-N6-octanoyl-L-lysine => Dihydrolipoylprotein. [Glycine cleavage system H]-N6-octanoyl-L-lysine + [Fe-S] cluster scaffold protein carrying a [4Fe-4S]2+ cluster + 2 S-Adenosyl-L-methionine + 2 Reduced [2Fe-2S] ferredoxin + 8 H+ <=> Dihydrolipoylprotein + [Fe-S] cluster scaffold protein + 2 Hydrogen sulfide + 4 Fe2+ + 2 L-Methionine + 2 5'-Deoxyadenosine + 2 Oxidized [2Fe-2S] ferredoxin (R12424, EC 2.8.1.8). Catalysed by lipoyl synthase: lipA.

[Cobalamin biosynthesis, aerobic, uroporphyrinogen III => precorrin 2 => cobyrinate a,c-diamide (module M00925, partly present)]
(1) Uroporphyrinogen III => Precorrin 2. Reaction R03194 (cysG, hemD), as in step 6 of module M00846.
(2) Precorrin 2 => Precorrin 3A. S-Adenosyl-L-methionine + Precorrin 2 <=> S-Adenosyl-L-homocysteine + Precorrin 3A + H+ (R03948, EC 2.1.1.130). Catalysed by precorrin-2 C20-methyltransferase / precorrin-3B C17-methyltransferase: cobIJ (MLAC_20520).
(3) Precorrin 3A => Precorrin 3B. Precorrin 3A + Oxygen + NADH + H+ <=> Precorrin 3B + NAD+ + H2O (R05217, EC 1.14.13.83). Catalysed by precorrin-3B synthase: cobG (MLAC_20500).
(4) Precorrin 3B => Precorrin 4. S-Adenosyl-L-methionine + Precorrin 3B <=> S-Adenosyl-L-homocysteine + Precorrin 4 (R05180, EC 2.1.1.131). Catalysed by precorrin-2 C20-methyltransferase / precorrin-3B C17-methyltransferase: cobIJ.
(5) Precorrin 4 => Precorrin 5. S-Adenosyl-L-methionine + Precorrin 4 <=> S-Adenosyl-L-homocysteine + Precorrin 5 (R05181, EC 2.1.1.133). Catalysed by precorrin-4/cobalt-precorrin-4 C11-methyltransferase: cobM (MLAC_20560).
(6) Precorrin 5 => Precorrin 6X. Precorrin 6X + Acetate + S-Adenosyl-L-homocysteine <=> Precorrin 5 + S-Adenosyl-L-methionine + H2O (R05219, EC 2.1.1.152). Catalysed by precorrin-6A synthase: cobF (MLAC_32170).
(7) Precorrin 6X => Precorrin 6Y. Precorrin 6Y + NADP+ <=> Precorrin 6X + NADPH + H+ (R05150, EC 1.3.1.54). Catalysed by precorrin-6A/cobalt-precorrin-6A reductase: cobK (MLAC_20550).
(8) Precorrin 6Y => Precorrin 8X. 2 S-Adenosyl-L-methionine + Precorrin 6Y <=> 2 S-Adenosyl-L-homocysteine + Precorrin 8X + CO2 (R05149, EC 2.1.1.132). Catalysed by precorrin-6B C5,15-methyltransferase / cobalt-precorrin-6B C5,C15-methyltransferase: cobL (MLAC_20570).
(9) Precorrin 8X <=> Hydrogenobyrinate (R05177, EC 5.4.99.61). Catalysed by precorrin-8X/cobalt-precorrin-8 methylmutase: cobH (MLAC_20510).
(10) Hydrogenobyrinate => Hydrogenobyrinate a,c diamide. Hydrogenobyrinate + 2 L-Glutamine + 2 ATP + 2 H2O <=> Hydrogenobyrinate a,c diamide + 2 Orthophosphate + 2 L-Glutamate + 2 ADP (R05224, EC 6.3.5.9). Catalysed by cobyrinic acid a,c-diamide synthase: cobB_3 (MLAC_27660).
(11) Hydrogenobyrinate a,c diamide => Cob(II)yrinate a,c diamide. Hydrogenobyrinate a,c diamide + Cobalt ion + ATP + H2O <=> Cob(II)yrinate a,c diamide + Orthophosphate + ADP + H+ (R05227, EC 6.6.1.2). Catalysed by cobaltochelatase CobN: cobN (MLAC_20480).

[Heme biosynthesis, plants and bacteria, glutamate => heme (module M00121, partly present)]
(1) L-Glutamate => L-Glutamyl-tRNA(Glu). tRNA(Glu) + L-Glutamate + ATP <=> L-Glutamyl-tRNA(Glu) + Diphosphate + AMP (R05578, EC 6.1.1.17). Catalysed by glutamyl-tRNA synthetase: gltX (MLAC_29240).
(2) L-Glutamyl-tRNA(Glu) => (S)-4-Amino-5-oxopentanoate. Reaction R04109 (hemA), as in step 1 of module M00926.
(3) (S)-4-Amino-5-oxopentanoate => 5-Aminolevulinate. Reaction R02272 (hemL), as in step 2 of module M00926.
(4) 5-Aminolevulinate => Porphobilinogen. Reaction R00036 (hemB), as in step 3 of module M00926.
(5) Porphobilinogen => Hydroxymethylbilane. Reaction R00084 (hemC), as in step 4 of module M00926.
(6) Hydroxymethylbilane => Uroporphyrinogen III. Reaction R03165 (MLAC_07930, MLAC_39300, hemD), as in step 5 of module M00926.
(7) Uroporphyrinogen III => Coproporphyrinogen III. Reaction R03197 (hemE), as in step 6 of module M00926.
(8) Coproporphyrinogen III => Protoporphyrinogen IX. Reaction R03220 or R06895.
(9) Protoporphyrinogen IX => Protoporphyrin. Protoporphyrinogen IX + 3 Oxygen <=> Protoporphyrin + 3 Hydrogen peroxide (R03222, EC 1.3.3.4). Catalysed by protoporphyrinogen/coproporphyrinogen III oxidase: hemY.
(10) Protoporphyrin => Heme. Protoporphyrin + Fe2+ <=> Heme + 2 H+ (R00310, EC 4.98.1.1). Catalysed by protoporphyrin/coproporphyrin ferrochelatase: hemH.

[Riboflavin biosynthesis, plants and bacteria, GTP => riboflavin/FMN/FAD (module M00125, partly present)]
(1) GTP => 2,5-Diamino-6-(5-phospho-D-ribosylamino)pyrimidin-4(3H)-one. GTP + 4 H2O <=> Formate + 2,5-Diamino-6-(5-phospho-D-ribosylamino)pyrimidin-4(3H)-one + 2 Orthophosphate (R00425, EC 3.5.4.25). Catalysed by 3,4-dihydroxy 2-butanone 4-phosphate synthase / GTP cyclohydrolase II: ribBA (MLAC_12810), ribA1 (MLAC_19190).
(2) 2,5-Diamino-6-(5-phospho-D-ribosylamino)pyrimidin-4(3H)-one => 5-Amino-6-(5'-phosphoribosylamino)uracil. 2,5-Diamino-6-(5-phospho-D-ribosylamino)pyrimidin-4(3H)-one + H2O <=> 5-Amino-6-(5'-phosphoribosylamino)uracil + Ammonia (R03459, EC 3.5.4.26). Catalysed by diaminohydroxyphosphoribosylaminopyrimidine deaminase / 5-amino-6-(5-phosphoribosylamino)uracil reductase: ribG (MLAC_12770).
(3) 5-Amino-6-(5'-phosphoribosylamino)uracil => 5-Amino-6-(5'-phospho-D-ribitylamino)uracil. 5-Amino-6-(5'-phospho-D-ribitylamino)uracil + NADP+ <=> 5-Amino-6-(5'-phosphoribosylamino)uracil + NADPH + H+ (R03458, EC 1.1.1.193). Catalysed by diaminohydroxyphosphoribosylaminopyrimidine deaminase / 5-amino-6-(5-phosphoribosylamino)uracil reductase: ribG.
(4) 5-Amino-6-(5'-phospho-D-ribitylamino)uracil => 5-Amino-6-(1-D-ribitylamino)uracil. Reaction R07280.
(5) New starting compound: D-Ribulose 5-phosphate => L-3,4-Dihydroxybutan-2-one 4-phosphate. D-Ribulose 5-phosphate <=> L-3,4-Dihydroxybutan-2-one 4-phosphate + Formate (R07281, EC 4.1.99.12). Catalysed by 3,4-dihydroxy 2-butanone 4-phosphate synthase / GTP cyclohydrolase II: ribBA, ribA1.
(6) 5-Amino-6-(1-D-ribitylamino)uracil + L-3,4-Dihydroxybutan-2-one 4-phosphate => 6,7-Dimethyl-8-(D-ribityl)lumazine. 5-Amino-6-(1-D-ribitylamino)uracil + L-3,4-Dihydroxybutan-2-one 4-phosphate <=> 6,7-Dimethyl-8-(D-ribityl)lumazine + 2 H2O + Orthophosphate (R04457, EC 2.5.1.78). Catalysed by 6,7-dimethyl-8-ribityllumazine synthase: ribH (MLAC_12820).
(7) 6,7-Dimethyl-8-(D-ribityl)lumazine => Riboflavin. 2 6,7-Dimethyl-8-(D-ribityl)lumazine <=> Riboflavin + 5-Amino-6-(1-D-ribitylamino)uracil (R00066, EC 2.5.1.9). Catalysed by riboflavin synthase: ribE (MLAC_12800).
(8) Riboflavin => FMN. ATP + Riboflavin <=> ADP + FMN (R00549, EC 2.7.1.26). Catalysed by riboflavin kinase / FMN adenylyltransferase: ribF (MLAC_27140).
(9) FMN => FAD. ATP + FMN <=> Diphosphate + FAD (R00161, EC 2.7.7.2). Catalysed by riboflavin kinase / FMN adenylyltransferase: ribF.

[Menaquinone biosynthesis, chorismate (+ polyprenyl-PP) => menaquinol (module M00116, partly present)]
(1) Chorismate <=> Isochorismate. Reaction R01717.
(2) Isochorismate => 2-Succinyl-5-enolpyruvyl-6-hydroxy-3-cyclohexene-1-carboxylate. Isochorismate + 2-Oxoglutarate <=> 2-Succinyl-5-enolpyruvyl-6-hydroxy-3-cyclohexene-1-carboxylate + CO2 (R08165, EC 2.2.1.9). Catalysed by 2-succinyl-5-enolpyruvyl-6-hydroxy-3-cyclohexene-1-carboxylate synthase: menD (MLAC_35980).
(3) 2-Succinyl-5-enolpyruvyl-6-hydroxy-3-cyclohexene-1-carboxylate => (1R,6R)-6-Hydroxy-2-succinylcyclohexa-2,4-diene-1-carboxylate. Reaction R08166.
(4) (1R,6R)-6-Hydroxy-2-succinylcyclohexa-2,4-diene-1-carboxylate => 2-Succinylbenzoate. 2-Succinylbenzoate + H2O <=> (1R,6R)-6-Hydroxy-2-succinylcyclohexa-2,4-diene-1-carboxylate (R04031, EC 4.2.1.113). Catalysed by o-succinylbenzoate synthase: menC (MLAC_36000).
(5) 2-Succinylbenzoate => 2-Succinylbenzoyl-CoA. ATP + 2-Succinylbenzoate + CoA <=> AMP + Diphosphate + 2-Succinylbenzoyl-CoA (R04030, EC 6.2.1.26). Catalysed by o-succinylbenzoate---CoA ligase: menE (MLAC_36100).
